Biotin metabolism in Rothia dentocariosa
Subsystem of 2047.689 (emmamglass/Bacterial_Pathogens_GENRE_Database), a genome-scale metabolic model of Rothia dentocariosa. It holds 3 reactions and 3 genes.
The model file names no subsystems; reactions are grouped by the subsystem or pathway that their identifiers have in BiGG, VMH, KEGG or MetaCyc, so a group may be only a fragment of its pathway.
Gene identifiers with a prefix, such as sgl:SG1466, appear to be sequence matches in KEGG and can belong to other species.

- 7-8-Diaminononanoate + ATP + CO2 → Dethiobiotin + ADP + Phosphate + 3 H+ in the cytosol. 7,8-Diaminononanoate:carbon-dioxide cyclo-ligase (EC 6.3.3.3), encoded by sgl:SG1466.
- BIOT + ATP → Biotinyl-5-AMP + PPi in the cytosol. Biotin:CoA ligase (AMP-forming) (EC 6.2.1.11, 6.3.4.10, 6.3.4.11), encoded by wci:WS105_0555 or rdn:HMPREF0733_11497.
- Apo-[carboxylase] + Biotinyl-5-AMP ⇌ Holo-[carboxylase] + AMP + 2 H+ in the cytosol. Biotinyl-5'-AMP:apo-[carboxylase] ligase (AMP-forming) (EC 6.3.4.10, 6.3.4.11, 6.3.4.15), encoded by wci:WS105_0555 or rdn:HMPREF0733_11497.